One subsystem of output_orthofinder_from_CFT073 (PaulineGHG/aucomana), a genome-scale metabolic model of an organism or community that the file does not name: 6 reactions and 9 genes.

- citrate ⇌ cis-aconitate + H2O in the cytosol. Aconitate hydratase 2, encoded by (UTI89_C1547) or (UTI89_C0131).
- cis-aconitate + H2O ⇌ D-threo-isocitrate in the cytosol. cis-aconitate hydratase, encoded by (UTI89_C1547) or (UTI89_C0131).
- D-threo-isocitrate ⇌ succinate + glyoxylate in the cytosol. Isocitrate lyase, encoded by UTI89_C4574.
- glyoxylate + acetyl-CoA + H2O → H+ + (S)-malate + CoA in the cytosol. Malate synthase G, encoded by (UTI89_C4573) or (UTI89_C3392).
- (S)-malate + NAD+ ⇌ oxaloacetate + NADH + H+ in the cytosol. NAD-dependent malic enzyme, encoded by (UTI89_C3667) or (UTI89_C1697).
- acetyl-CoA + H2O + oxaloacetate → citrate + CoA + H+ in the cytosol. Citrate synthase, encoded by (UTI89_C0715) or (UTI89_C0716).

Genes: UTI89_C1547, UTI89_C0131, UTI89_C0715, UTI89_C0716, UTI89_C4574, UTI89_C3667, UTI89_C1697, UTI89_C4573, UTI89_C3392

Subsystem: glyoxylate cycle